One subsystem of SRR9205666.asm1 (Gibbons-Lab/2021_microbiome_course_data), a genome-scale metabolic model of an organism or community that the file does not name: 4 reactions and 1 gene.
The model file names no subsystems; reactions are grouped by the subsystem or pathway that their identifiers have in BiGG, VMH, KEGG or MetaCyc, so a group may be only a fragment of its pathway.

reaction | equation | compartment | EC | gene rule | PMID
Cadmium  Cd2  transport out via proton antiport  cytosolexternal | Cadmium [cytosol] + H+ [periplasm] -> Cadmium [extracellular space] + H+ [cytosol] | several | - | k141_48_41 | -
Cadmium  Cd2  transport out via proton antiport  periplasmexternal | Cadmium [periplasm] + H+ [periplasm] -> Cadmium [extracellular space] + H+ [cytosol] | several | - | k141_48_41 | -
Zinc  Zn2  transport out via proton antiport  cytosolexternal | H+ [periplasm] + Zinc [cytosol] -> H+ [cytosol] + Zinc [extracellular space] | several | - | k141_48_41 | -
Zinc  Zn2  transport out via proton antiport  periplasmexternal | H+ [periplasm] + Zinc [periplasm] -> H+ [cytosol] + Zinc [extracellular space] | several | - | k141_48_41 | -

Subsystem: Heavy Metal Tolerance